Cardiolipin Biosynthesis CL(16:0/16:0/16:0/20:1(11Z)) (SMP0080875, PW081891)

Organism: Arabidopsis thaliana
Category: Metabolic

Reactions and transport:
1. NADH + Dihydroxyacetone phosphate + Hydrogen Ion => NAD + Glycerol 3-phosphate; catalysed by Glycerol-3-phosphate dehydrogenase [NAD(+)], chloroplastic (DHAPRD)
2. Palmityl-CoA + Glycerol 3-phosphate => Coenzyme A + LPA(16:0/0:0); catalysed by glycerol-3-phosphate acyltransferase 1 (GPAT1)
3. Palmityl-CoA + LPA(16:0/0:0) => Coenzyme A + PA(16:0/16:0); catalysed by 1-acyl-sn-glycerol-3-phosphate acyltransferase 3 (LPAT3)
4. Transport: PA(16:0/16:0) [Mitochondrial Outer Membrane] => PA(16:0/16:0) [Mitochondrial Inner Membrane]
5. Cytidine triphosphate + PA(16:0/16:0) => Pyrophosphate + CDP-DG(16:0/16:0); catalysed by Phosphatidate cytidylyltransferase 1 (CDS1); EC 2.7.7.41
6. Glycerol 3-phosphate + CDP-DG(16:0/16:0) => Cytidine monophosphate + PGP(16:0/16:0); catalysed by CDP-diacylglycerol--glycerol-3-phosphate 3-phosphatidyltransferase 1, chloroplastic (PGP1); EC 2.7.8.5
7. Water + PGP(16:0/16:0) => PG(16:0/16:0) + Phosphate; catalysed by Putative dual specificity protein phosphatase DSP8 (AT2G35680)
8. PG(16:0/16:0) + CDP-DG(16:0/20:1(11Z)) => Cytidine monophosphate + CL(16:0/16:0/16:0/20:1(11Z)); catalysed by Cardiolipin synthase (CMP-forming), mitochondrial (CLS)

Linked pathways:
Glycolysis via Dihydroxyacetone phosphate

Proteins:
Cardiolipin synthase (CMP-forming), mitochondrial (CLS, Q93YW7); Phosphatidate cytidylyltransferase 1 (CDS1, O04928); 1-acyl-sn-glycerol-3-phosphate acyltransferase 3 (LPAT3, Q9SYC8); Putative dual specificity protein phosphatase DSP8 (AT2G35680, Q9ZQP1); glycerol-3-phosphate acyltransferase 1 (GPAT1, Q9SHJ5); CDP-diacylglycerol--glycerol-3-phosphate 3-phosphatidyltransferase 1, chloroplastic (PGP1, O80952); Glycerol-3-phosphate dehydrogenase [NAD(+)] 1, chloroplastic (DHAPRD, Q9SCX9)

Metabolites:
CDP-DG(16:0/16:0); CDP-DG(16:0/20:1(11Z)); CL(16:0/16:0/16:0/20:1(11Z)); Coenzyme A; Cytidine monophosphate; Cytidine triphosphate; Dihydroxyacetone phosphate; Glycerol 3-phosphate; Hydrogen Ion; LPA(16:0/0:0); NAD; NADH; PA(16:0/16:0); PG(16:0/16:0); PGP(16:0/16:0); Palmityl-CoA; Phosphate; Pyrophosphate; Water

Summary:
Cardiolipin (CL) is an important component of the inner mitochondrial membrane, and it is essential for the optimal function of numerous enzymes that are involved in mitochondrial energy metabolism (Wikipedia). Cardiolipin biosynthesis occurs mainly in the mitochondria. All membrane-localized enzymes are coloured dark green in the image. First, dihydroxyacetone phosphate (or glycerone phosphate) from glycolysis is used by the chloroplastic enzyme glycerol-3-phosphate dehydrogenase [NAD(+)] to synthesize sn-glycerol 3-phosphate. Second, the mitochondrial enzyme glycerol-3-phosphate acyltransferase esterifies an acyl-group to the sn-1 position of sn-glycerol 3-phosphate to form 1-acyl-sn-glycerol 3-phosphate (lysophosphatidic acid or LPA). Third, the enzyme 1-acyl-sn-glycerol-3-phosphate acyltransferase converts LPA into phosphatidic acid (PA or 1,2-diacyl-sn-glycerol 3-phosphate) by esterifying an acyl-group to the sn-2 position of the glycerol backbone. PA is then transferred to the inner mitochondrial membrane to continue cardiolipin synthesis. Fourth, magnesium-dependent phosphatidate cytidylyltransferase catalyzes the conversion of PA into CDP-diacylglycerol. Fifth, CDP-diacylglycerol--glycerol-3-phosphate 3-phosphatidyltransferase synthesizes phosphatidylglycerophosphate (PGP). Sixth, phosphatidylglycerophosphatase and protein-tyrosine phosphatase dephosphorylates PGP to form phosphatidylglycerol (PG). Last, cardiolipin synthase catalyzes the synthesis of cardiolipin by transferring a phosphatidyl group from a second CDP-diacylglycerol to PG. It requires a divalent metal cation cofactor.